Pathway: Glycerolipid metabolism - Wolbachia endosymbiont of Culex quinquefasciatus Pel
KEGG pathway wpi00561
Organism: Wolbachia endosymbiont of Culex quinquefasciatus Pel (Prokaryotes > Bacteria > Alphaproteobacteria > Wolbachia)
Genes are placed on KEGG's reference pathway by orthology. The organism may not use every step.
Class: Metabolism > Lipid metabolism

Reactions:
- 1-Acyl-sn-glycerol 3-phosphate => Phosphatidate. Phosphatidate + CoA <=> 1-Acyl-sn-glycerol 3-phosphate + Acyl-CoA (R02241, EC 2.3.1.51). Catalysed by 1-acyl-sn-glycerol-3-phosphate acyltransferase: WP0981.
- Acyl phosphate + sn-Glycerol 3-phosphate => 1-Acyl-sn-glycerol 3-phosphate. Acyl phosphate + sn-Glycerol 3-phosphate <=> 1-Acyl-sn-glycerol 3-phosphate + Orthophosphate (R12241, EC 2.3.1.275). Catalysed by acyl phosphate:glycerol-3-phosphate acyltransferase: WP1110.
- 1,2-Diacyl-sn-glycerol => Phosphatidate. ATP + 1,2-Diacyl-sn-glycerol <=> ADP + Phosphatidate (R02240, EC 2.7.1.107). Catalysed by diacylglycerol kinase (ATP): dgkA (WP0909).
- Acyl-[acyl-carrier protein] => Acyl phosphate. Acyl-[acyl-carrier protein] + Orthophosphate <=> Acyl phosphate + Acyl-carrier protein (R12240, EC 2.3.1.274). Catalysed by phosphate acyltransferase: plsX (WP1026).
